Sulfur relay system - Campylobacter lari NCTC 11845
KEGG pathway cln04122
Organism: Campylobacter lari NCTC 11845 (Prokaryotes > Bacteria > Campylobacterota > Campylobacter)
The steps and any description are KEGG's general ones. This genome's genes are matched to them by orthology.
Class: Genetic Information Processing > Folding, sorting and degradation

[Interactions and regulation (reference wiring, genes placed by orthology)]
* moaD activates moaE.
* thiS activates thiF.

[Genes]
* iscS (UPTC3659_1695): cysteine desulfurase/aminotransferase (IscS/NifS) [K04487; EC 2.8.1.7]
* mnmA (UPTC3659_0257): tRNA U34 2-thiouridylase [K00566; EC 2.8.1.13]
* UPTC3659_1707: putative tRNA(5-methylaminomethyl-2-thiouridylate) methyltransferase [K00566; EC 2.8.1.13]
* moaE (UPTC3659_0367): molybdopterin synthase, large subunit [K03635; EC 2.8.1.12]
* moaA (UPTC3659_1639): molybdenum cofactor biosynthesis protein A [K03639; EC 4.1.99.22]
* moaD (UPTC3659_0368): molybdopterin synthase, small subunit [K03636]
* moaC (UPTC3659_0163): molybdenum cofactor biosynthesis protein C [K03637; EC 4.6.1.17]
* mogA (UPTC3659_0807): molybdopterin adenylyltransferase [K03831; EC 2.7.7.75]
* thiS (UPTC3659_1366): thiamin biosynthesis protein [K03154]
* thiF (UPTC3659_1365): ThiS adenylyltransferase [K03148; EC 2.7.7.73]
